Thiomicrospira_denitrificans_ATCC_33889_SEED_model (yw595/SEED): genome-scale metabolic model of Sulfurimonas denitrificans DSM 1251
File Seed326298.3.xml in the GitHub repository yw595/SEED.

The model has 815 reactions, 864 metabolites and 465 genes. Metabolites by compartment: cytosol 775, extracellular 89.

Subsystems (reactions, genes):
- Reactions with no subsystem: 436, 143
- Exchange and demand reactions: 45, 0
- Fatty Acid Biosynthesis FASII: 33, 11
- Branched-Chain Amino Acid Biosynthesis: 14, 9
- Folate Biosynthesis: 12, 10
- De Novo Purine Biosynthesis: 12, 13
- Methionine Biosynthesis: 12, 11
- TCA Cycle: 12, 15
- Heme and Siroheme Biosynthesis: 12, 11
- pyrimidine conversions: 11, 4
- Histidine Biosynthesis: 9, 8
- Tryptophan synthesis: 9, 8
- Mevalonate Branch of Isoprenoid Biosynthesis: 9, 6
- Riboflavin, FMN and FAD metabolism: 8, 6
- Common Pathway For Synthesis of Aromatic Compounds (DAHP synthase to chorismate): 7, 8
- Arginine Biosynthesis: 7, 6
- Purine conversions: 7, 7
- Lysine Biosynthesis DAP Pathway: 7, 7
- Coenzyme A Biosynthesis: 7, 7
- KDO2-Lipid A biosynthesis: 6, 5
- Pterin biosynthesis: 6, 2
- NAD and NADP cofactor biosynthesis global: 6, 6
- Sialic Acid Metabolism: 5, 5
- Glutamine, Glutamate, Aspartate and Asparagine Biosynthesis: 5, 8
- Glycolysis and Gluconeogenesis: 5, 5
- Proline Synthesis: 5, 5
- LOS core oligosaccharide biosynthesis: 5, 4
- Pentose phosphate pathway: 4, 4
- Ubiquinone Biosynthesis: 4, 5
- Threonine and Homoserine Biosynthesis: 4, 4
- Polyamine Metabolism: 4, 4
- Pyridoxin (Vitamin B6) Biosynthesis: 4, 4
- Biotin biosynthesis: 4, 4
- Formaldehyde assimilation: Ribulose monophosphate pathway: 4, 3
- Isoprenoid Biosynthesis: 3, 2
- Serine Biosynthesis: 3, 3
- Mannose Metabolism: 3, 3
- Phenylalanine and Tyrosine Branches from Chorismate: 3, 1
- Inorganic Sulfur Assimilation: 3, 5
- Proline, 4-hydroxyproline uptake and utilization: 3, 1
- Macromolecule biosynthesis: 3, 95
- Inositol catabolism: 2, 1
- Alanine biosynthesis: 2, 2
- Coenzyme B12 biosynthesis: 2, 1
- Carotenoids: 2, 1
- Cobalamin synthesis: 2, 2
- Pyruvate metabolism I: anaplerotic reactions, PEP: 2, 4
- One-carbon metabolism by tetrahydropterines: 2, 2
- Methylcitrate cycle: 2, 1
- MLST: 2, 2
- Thiamin biosynthesis: 2, 2
- Protection from Reactive Oxygen Species: 2, 2
- Glycerol and Glycerol-3-phosphate Uptake and Utilization: 2, 1
- Methionine Salvage: 2, 2
- Fermentations: Mixed acid: 1, 1
- CMP-N-acetylneuraminate Biosynthesis: 1, 2
- Teichoic and lipoteichoic acids biosynthesis: 1, 1
- Isoleucine degradation: 1, 1
- Methicillin resistance in Staphylococci: 1, 1
- D-ribose utilization: 1, 1
- Arginine and Ornithine Degradation: 1, 1
- D-Tagatose and Galactitol Utilization: 1, 1
- Threonine anaerobic catabolism gene cluster: 1, 1
- N-linked Glycosylation in Bacteria: 1, 3
- Protein Acetylation and Deacetylation in Bacteria: 1, 1
- Di-Inositol-Phosphate biosynthesis: 1, 1
- Sucrose Metabolism: 1, 1
- Leucine Degradation and HMG-CoA Metabolism: 1, 1
- Phenylalanine synthesis: 1, 1
- Hexitol degradation: 1, 1
- Calvin-Benson cycle: 1, 1
- Serine-glyoxylate cycle: 1, 1
- Propanediol utilization: 1, 1
- Catechol branch of beta-ketoadipate pathway: 1, 1
- Menaquinone and Phylloquinone Biosynthesis: 1, 1
- Pyruvate:ferredoxin oxidoreductase: 1, 4
- Lipid A-Ara4N pathway ( Polymyxin resistance ): 1, 1
- tRNA processing: 1, 4
- Glu-tRNA(Gln) transamidation: 1, 1
- Terminal cytochrome C oxidases: 1, 6
- Chorismate Synthesis: 1, 1
- tRNA modification Archaea Henri: 1, 1

Biomass reaction Biomass: 34.7965 H2O + 40.1701 ATP + 0.00419626 NAD + 0.00419626 NADP + 0.00419626 CoA + 0.00419626 FAD + 0.00419626 Pyridoxal phosphate + 0.00419626 S-Adenosyl-L-methionine + 0.256013 L-Glutamate + 0.00419626 Heme + 0.00419626 Mn2+ + 0.595803 Glycine + 0.00419626 Zn2+ + 0.500058 L-Alanine + 0.209101 GTP + 0.333546 L-Lysine + 0.234679 L-Aspartate + 0.00419626 Sulfate + 0.288275 L-Arginine + 0.129877 CTP + 0.256013 L-Glutamine + 0.209702 L-Serine + 0.00419626 Cu2+ + 0.149341 L-Methionine + 0.140267 UTP + 0.00419626 Ca2+ + 0.0551573 L-Tryptophan + 0.180562 L-Phenylalanine + 0.134251 L-Tyrosine + 0.0889802 L-Cysteine + 0.00419626 Tetrahydrofolate + 0.00419626 Cl- + 0.438657 L-Leucine + 0.0153992 dATP + 0.00419626 Putrescine + 0.0926226 L-Histidine + 0.215426 L-Proline + 0.234679 L-Asparagine + 0.00419626 Co2+ + 0.411598 L-Valine + 0.246647 L-Threonine + 0.00419626 Calomide + 0.00419626 10-Formyltetrahydrofolate + 0.00419626 K+ + 0.00419626 Riboflavin + 0.00809736 dGTP + 0.00419626 Mg_Mg + 0.00419626 Spermidine + 0.282551 L-Isoleucine + 0.00419626 5-Methyltetrahydrofolate + 0.00809736 dCTP + 0.0153992 TTP + 0.00419626 Siroheme + 0.0290879 Bactoprenyl diphosphate + 0.00419626 Fe2+ + 0.00419626 fe3 + 0.00419626 ACP + 0.0290879 core oligosaccharide lipid A + 0.0142006 Phosphatidylglycerol dioctadecanoyl + 0.00419626 Ubiquinone-8 + 0.0290879 Peptidoglycan polymer (n subunits) + 0.0142006 Diisoheptadecanoylphosphatidylglycerol + 0.0142006 Dianteisoheptadecanoylphosphatidylglycerol + 0.0142006 Stearoylcardiolipin (B. subtilis) + 0.0142006 Isoheptadecanoylcardiolipin (B. subtilis) + 0.0142006 Anteisoheptadecanoylcardiolipin (B. subtilis) + Protein biosynthesis + DNA replication + RNA transcription => 40 ADP + 39.9958 Phosphate + 0.60239 PPi + 40 H+ + 0.00419626 Dimethylbenzimidazole + 0.00419626 Cobinamide + Biomass + 0.00419626 apo-ACP + 0.0290879 Peptidoglycan polymer (n-1 subunits)